Lactobacillus gasseri SJ-9E-US (Tjmoutinho/Lactobacillus): Naphthalene degradation
Organism: Lactobacillus gasseri
7 reactions and 2 genes.
The model file names no subsystems; reactions are grouped by the subsystem or pathway that their identifiers have in BiGG, VMH, KEGG or MetaCyc, so a group may be only a fragment of its pathway.

reaction | equation | compartment | EC | gene rule | PMID
rxn04723_c: rxn04723 | H2O + NAD + 3-Methylsalicylaldehyde <=> NADH + 2 H+ + 3-Methylsalicylate | cytosol | 1.2.1.- | 575603_._3_._peg_._499 | -
rxn04736_c: (2-naphthyl)methanol:NAD+ oxidoreductase | NAD + (2-Naphthyl)methanol <=> NADH + H+ + 2-Naphthaldehyde | cytosol | 1.1.1.1 | 575603_._3_._peg_._937 | -
rxn04737_c: rxn04737 | H2O + NAD + 2-Naphthaldehyde <=> NADH + 2 H+ + 2-Naphthoic acid | cytosol | 1.2.1.- | 575603_._3_._peg_._499 | -
rxn02107_c: salicylaldehyde:NAD+ oxidoreductase | H2O + NAD + Salicylaldehyde <=> NADH + 2 H+ + SALC | cytosol | 1.2.1.-, 1.2.1.65 | 575603_._3_._peg_._499 | -
rxn04726_c: 1-hydroxymethylnaphthalene:NAD+ oxidoreductase | NAD + 1-Naphthalenemethanol <=> NADH + H+ + 1-Naphthaldehyde | cytosol | 1.1.1.1 | 575603_._3_._peg_._937 | -
rxn04727_c: rxn04727 | H2O + NAD + 1-Naphthaldehyde <=> NADH + 2 H+ + 1-Naphthoic acid | cytosol | 1.2.1.- | 575603_._3_._peg_._499 | -
rxn04744_c: rxn04744 | H2O + NAD + 4-Hydroxymethylsalicylaldehyde <=> NADH + 2 H+ + 4-Hydroxymethylsalicylate | cytosol | 1.2.1.- | 575603_._3_._peg_._499 | -